Nitrogen metabolism in Pseudomonas fluorescens WH6
Subsystem of AGORA2 Pseudomonas fluorescens WH6, a genome-scale metabolic model of Pseudomonas fluorescens WH6, version 2.01. It holds 4 reactions and 3 genes.
Reactions are grouped by the subsystem they have in other AGORA2 strains.

reaction | equation | compartment | EC | gene rule | PMID
Cytochrome cd1 nitrite reductase (EC:1.7.2.1) | Ferricytochrome c + H2O + Nitric oxide <-> Ferrocytochrome C + 2 H+ + Nitrite | cytoplasm | 1.7.2.1 | PFWH6_RS16665 | -
nitric oxide dioxygenase | NADH + 2 Nitric oxide + 2 O2 -> H+ + NAD+ + 2 Nitrate | cytoplasm | 1.14.12.17 | PFWH6_RS23630 | -
nitric oxide dioxygenase | NADPH + 2 Nitric oxide + 2 O2 -> H+ + NADP+ + 2 Nitrate | cytoplasm | 1.14.12.17 | PFWH6_RS23630 | -
Ureidoglycolate hydrolase | H2O + 2 H+ + (-)-Ureidoglycolate -> CO2 + glyoxylate + 2 Ammonium | cytoplasm | 3.5.3.19 | PFWH6_RS19965 | -

Genes: PFWH6_RS16665, PFWH6_RS23630, PFWH6_RS19965